AGORA2 Bifidobacterium animalis subsp lactis BS 01: Nucleotide salvage pathway
Organism: Bifidobacterium animalis subsp lactis BS 01
4 reactions and 5 genes.

1. Adenine Phosphoribosyltransferase, EC 2.4.2.7, 2.4.2.8
   Adenine + 5-Phospho-alpha-D-ribose 1-diphosphate → AMP + Diphosphate  (cytosol)
   Genes: FEM_RS04245 or WP_004217961.1

2. Guanine Phosphoribosyltransferase, EC 2.4.2.22, 2.4.2.7, 2.4.2.8
   Guanine + 5-Phospho-alpha-D-ribose 1-diphosphate → GMP + Diphosphate  (cytosol)
   Genes: FEM_RS02690

3. Hypoxanthine Phosphoribosyltransferase (Hypoxanthine), EC 2.4.2.8
   Hypoxanthine + 5-Phospho-alpha-D-ribose 1-diphosphate → IMP + Diphosphate  (cytosol)
   Genes: FEM_RS02690

4. uracil phosphoribosyltransferase, EC 2.4.2.9
   5-Phospho-alpha-D-ribose 1-diphosphate + uracil → Diphosphate + UMP  (cytosol)
   Genes: (FEM_RS01205 or WP_004218505.1) and unknown gene